One subsystem of SRR9205684.asm1 (Gibbons-Lab/2021_microbiome_course_data), a genome-scale metabolic model of an organism or community that the file does not name: 30 reactions and 19 genes.
The model file names no subsystems; reactions are grouped by the subsystem or pathway that their identifiers have in BiGG, VMH, KEGG or MetaCyc, so a group may be only a fragment of its pathway.

1. 4-aminobutyrate transaminase, EC 2.6.1.19
   4-Aminobutanoate + 2-Oxoglutarate => L-Glutamate + Succinic semialdehyde  (cytosol)
   Genes: k141_66_150

2. Acetylornithine transaminase, EC 2.6.1.11
   N2-Acetyl-L-ornithine + 2-Oxoglutarate <=> N-Acetyl-L-glutamate 5-semialdehyde + L-Glutamate  (cytosol)
   Genes: k141_66_150

3. N-acetyl-g-glutamyl-phosphate reductase, EC 1.2.1.38
   N-Acetyl-L-glutamate 5-semialdehyde + NADP+ + Phosphate <=> N-Acetyl-L-glutamyl 5-phosphate + H+ + NADPH  (cytosol)
   Genes: k141_66_149

4. N-acetylornithine deacetylase
   N-Acetyl-L-glutamate 5-semialdehyde + H2O => Acetate + L-Glutamate 5-semialdehyde  (cytosol)
   Genes: k141_24_35

5. L-glutamate 5-semialdehyde dehydratase (spontaneous)
   L-Glutamate 5-semialdehyde => 1-Pyrroline-5-carboxylate + H2O + H+  (cytosol)
   Genes: none (spontaneous)

6. Pyrroline-5-carboxylate reductase, EC 1.5.1.2
   1-Pyrroline-5-carboxylate + 2 H+ + NADPH => NADP+ + L-Proline  (cytosol)
   Genes: k141_66_151

7. Pyrroline-5-carboxylate reductase(nadh), EC 1.5.1.2, 1.5.99.8
   1-Pyrroline-5-carboxylate + 2 H+ + NADH => NAD+ + L-Proline  (cytosol)
   Genes: k141_66_151

8. Ornithine transaminase, EC 2.6.1.13
   2-Oxoglutarate + Ornithine <=> L-Glutamate 5-semialdehyde + L-Glutamate  (cytosol)
   Genes: k141_66_150

9. Glutamate 5-kinase, EC 2.7.2.11
   ATP + L-Glutamate => ADP + L-Glutamate 5-phosphate  (cytosol)
   Genes: k141_66_186 or k141_66_187

10. Glutamate-5-semialdehyde dehydrogenase, EC 1.2.1.41
   L-Glutamate 5-phosphate + H+ + NADPH => L-Glutamate 5-semialdehyde + NADP+ + Phosphate  (cytosol)
   Genes: k141_66_187

11. Glutamate 5 semialdehyde dehydrogenase, EC 1.2.1.41
   L-Glutamate 5-phosphate + H+ + NADH => L-Glutamate 5-semialdehyde + NAD+ + Phosphate  (cytosol)
   Genes: k141_66_187

12. Acetylglutamate kinase, EC 2.7.2.8
   N-Acetyl-L-glutamate + ATP => N-Acetyl-L-glutamyl 5-phosphate + ADP  (cytosol)
   Genes: k141_92_108

13. Acetylornithine deacetylase, EC 3.5.1.14, 3.5.1.16
   N2-Acetyl-L-ornithine + H2O => Acetate + Ornithine  (cytosol)
   Genes: k141_24_35

14. Ornithine carbamoyltransferase, EC 2.1.3.3
   Carbamoyl phosphate + Ornithine <=> L-Citrulline + H+ + Phosphate  (cytosol)
   Genes: k141_66_188

15. Argininosuccinate synthase, EC 6.3.4.5
   L-Aspartate + ATP + L-Citrulline => AMP + N(omega)-(L-Arginino)succinate + H+ + Diphosphate  (cytosol)
   Genes: k141_66_148 or k141_66_169

16. Argininosuccinate lyase, EC 4.3.2.1
   N(omega)-(L-Arginino)succinate <=> L-Arginine + Fumarate  (cytosol)
   Genes: k141_66_169

17. Arginine decarboxylase, EC 4.1.1.19
   L-Arginine + H+ => Agmatine + CO2  (cytosol)
   Genes: k141_92_109

18. L Arginine pyruvate transaminase, EC 2.6.1.84
   L-Arginine + Pyruvate <=> 2-Oxoarginine + L-Alanine  (cytosol)
   Genes: k141_66_185

19. Aminopeptidase (pro-gly)
   H2O + L-Prolinylglycine => Glycine + L-Proline  (cytosol)
   Genes: k141_131_93 or k141_44_43

20. Arginine decarboxylase, EC 4.1.1.19
   L-Arginine + H+ => Agmatine + CO2  (periplasm)
   Genes: k141_92_109

21. Carbamoyl-phosphate synthase (glutamine-hydrolysing), EC 6.3.5.5
   2 ATP + L-Glutamine + H2O + Bicarbonate => 2 ADP + Carbamoyl phosphate + L-Glutamate + 2 H+ + Phosphate  (cytosol)
   Genes: k141_20_36 or k141_20_37 or k141_72_27 or (k141_20_36 and k141_20_37)

22. 5-methylthioribose kinase, EC 2.7.1.100
   5-Methylthio-D-ribose + ATP => 5-Methylthio-5-deoxy-D-ribose 1-phosphate + ADP + H+  (cytosol)

23. 5-methylthioribose-1-phosphate isomerase, EC 5.3.1.23
   5-Methylthio-5-deoxy-D-ribose 1-phosphate <=> 5-Methylthio-5-deoxy-D-ribulose 1-phosphate  (cytosol)

24. 5-Methylthio-5-deoxy-D-ribulose 1-phosphate dehydratase, EC 4.2.1.109
   5-Methylthio-5-deoxy-D-ribulose 1-phosphate => 2,3-diketo-5-methylthio-1-phosphopentane + H2O  (cytosol)

25. L erythro 4 Hydroxyglutamate2 oxoglutarate aminotransferase, EC 2.6.1.23
   2-Oxoglutarate + L erythro 4 Hydroxyglutamate => 4 Hydroxy 2 oxoglutarate + L-Glutamate  (cytosol)
   Genes: k141_66_45 or k141_96_7

26. L hydroxyproline reductase  NADP, EC 1.5.1.12, 1.5.1.2
   L 1 Pyrroline 3 hydroxy 5 carboxylate + 2 H+ + NADPH <=> Trans 4 Hydroxy L proline + NADP+  (cytosol)
   Genes: k141_66_151

27. Trans-4-Hydroxy-L-proline:NAD+ 5-oxidoreductase Arginine and proline metabolism EC:1.5.1.2, EC 1.5.1.12
   Trans 4 Hydroxy L proline + NAD+ <=> L 1 Pyrroline 3 hydroxy 5 carboxylate + 2 H+ + NADH  (cytosol)
   Genes: k141_66_151

28. L-1-pyrroline-3-hydroxy-5-carboxylate dehydrogenase, EC 1.2.1.88, 1.5.1.12
   L 1 Pyrroline 3 hydroxy 5 carboxylate + 2 H2O + NAD+ => L erythro 4 Hydroxyglutamate + H+ + NADH  (cytosol)

29. PY5CCR
   L 1 Pyrroline 3 hydroxy 5 carboxylate + NADH + 2 H+ => Trans 4 Hydroxy L proline + NAD+  (cytosol)
   Genes: k141_66_151

30. PY5CCR2
   L 1 Pyrroline 3 hydroxy 5 carboxylate + NADPH + 2 H+ => Trans 4 Hydroxy L proline + NADP+  (cytosol)
   Genes: k141_66_151

Genes: k141_66_150, k141_92_108, k141_24_35, k141_66_149, k141_131_93, k141_44_43, k141_92_109, k141_66_169, k141_66_148, k141_66_185, k141_20_36, k141_20_37, k141_72_27, k141_66_45, k141_96_7, k141_66_187, k141_66_186, k141_66_151, k141_66_188

Subsystem: Arginine and proline metabolism